Vitamin B6 metabolism in Ligilactobacillus ruminis ATCC 27782
Subsystem of Lactobacillus ruminis ATCC 27782 (Tjmoutinho/Lactobacillus), a genome-scale metabolic model of Ligilactobacillus ruminis ATCC 27782. It holds 7 reactions and 5 genes.
The model file names no subsystems; reactions are grouped by the subsystem or pathway that their identifiers have in BiGG, VMH, KEGG or MetaCyc, so a group may be only a fragment of its pathway.

1. D-erythrose 4-phosphate:NAD+ oxidoreductase (rxn01331_c), EC 1.2.1.72
   H2O + NAD + D-Erythrose4-phosphate -> NADH + 2 H+ + 4-Phosphoerythronate  (cytosol)
   Genes: 1069534_._5_._peg_._711

2. ATP:pyridoxal 5'-phosphotransferase (rxn00124_c), EC 2.7.1.35
   ATP + Pyridoxal <-> ADP + Pyridoxal phosphate + H+  (cytosol)
   Genes: 1069534_._5_._peg_._44 or 1069534_._5_._peg_._153

3. O-Phospho-4-hydroxy-L-threonine phospho-lyase (adding water) (rxn03446_c), EC 4.2.3.1
   H2O + 4-(Phosphonooxy)-threonine -> Phosphate + 4-Hydroxy-L-threonine  (cytosol)
   Genes: 1069534_._5_._peg_._151

4. ATP:pyridoxine 5'-phosphotransferase (rxn01396_c), EC 2.7.1.-, 2.7.1.35
   ATP + Pyridoxol <-> ADP + H+ + Pyridoxine phosphate  (cytosol)
   Genes: 1069534_._5_._peg_._44 or 1069534_._5_._peg_._153

5. ATP:pyridoxal 5'-phosphotransferase (rxn01807_c), EC 2.7.1.35
   ATP + PM <-> ADP + H+ + Pyridoxamine phosphate  (cytosol)
   Genes: 1069534_._5_._peg_._44 or 1069534_._5_._peg_._153

6. O-Phospho-4-hydroxy-L-threonine:2-oxoglutarate aminotransferase (rxn03445_c), EC 2.6.1.52
   2-Oxoglutarate + 4-(Phosphonooxy)-threonine <-> L-Glutamate + 2-Oxo-3-hydroxy-4-phosphobutanoate  (cytosol)
   Genes: 1069534_._5_._peg_._1996

7. Pyridoxal 5-phosphate synthase (rxn05144_c)
   L-Glutamine + Glyceraldehyde3-phosphate + D-Ribulose5-phosphate -> 3 H2O + Phosphate + Pyridoxal phosphate + L-Glutamate + H+  (cytosol)